Lactobacillus capillatus DSM 19910 (Tjmoutinho/Lactobacillus): Fructose and mannose metabolism
Organism: Liquorilactobacillus capillatus DSM 19910
7 reactions and 7 genes.
The model file names no subsystems; reactions are grouped by the subsystem or pathway that their identifiers have in BiGG, VMH, KEGG or MetaCyc, so a group may be only a fragment of its pathway.

1. ATP:6-deoxy-L-galactose 1-phosphotransferase, EC 2.7.1.52
   ATP + L-Fucose ⇌ ADP + H+ + L-Fucose 1-phosphate  (cytosol)
   Genes: 1423731_._3_._peg_._939

2. ATP:D-fructose 1-phosphotransferase, EC 2.7.1.3
   ATP + D-Fructose ⇌ ADP + H+ + D-fructose-1-phosphate  (cytosol)
   Genes: 1423731_._3_._peg_._2118

3. ATP:D-fructose-1-phosphate 6-phosphotransferase, EC 2.7.1.56
   ATP + D-fructose-1-phosphate ⇌ ADP + H+ + D-fructose-1,6-bisphosphate  (cytosol)
   Genes: 1423731_._3_._peg_._939 or 1423731_._3_._peg_._1824

4. D-Fructose 1-phosphate D-glyceraldehyde-3-phosphate-lyase, EC 4.1.2.13
   D-fructose-1-phosphate ⇌ Glycerone-phosphate + D-Glyceraldehyde  (cytosol)
   Genes: 1423731_._3_._peg_._579

5. L-Rhamnulose-1-phosphate lactaldehyde-lyase, EC 4.1.2.19
   L-Rhamnulose 1-phosphate ⇌ Glycerone-phosphate + L-Lactaldehyde  (cytosol)
   Genes: 1423731_._3_._peg_._1784

6. ATP:D-glyceraldehyde 3-phosphotransferase, EC 2.7.1.28
   ATP + D-Glyceraldehyde ⇌ ADP + H+ + Glyceraldehyde3-phosphate  (cytosol)
   Genes: 1423731_._3_._peg_._1919

7. D-Mannose 6-phosphate 1,6-phosphomutase, EC 5.4.2.8
   D-mannose-6-phosphate ⇌ D-Mannose1-phosphate  (cytosol)
   Genes: 1423731_._3_._peg_._419

Genes: 1423731_._3_._peg_._1919, 1423731_._3_._peg_._939, 1423731_._3_._peg_._1824, 1423731_._3_._peg_._2118, 1423731_._3_._peg_._579, 1423731_._3_._peg_._1784, 1423731_._3_._peg_._419